One subsystem of Path2Models BMID000000141449, a genome-scale metabolic model of Thioalkalivibrio sp. (strain HL-EbGR7): 45 reactions and 15 genes.
The model assigns no subsystems; reactions are grouped by the KEGG pathway of their KEGG reaction, so a group may be only a fragment of its pathway. Arrows are two-way because the pipeline did not curate directions.

- H(+) + NADH(2-) + (2E)-Octadecenoyl-[acp] <=> Octadecanoyl-[acyl-carrier protein] + NAD(+) in the intracellular. R07765 (EC 1.3.1.93), encoded by Tgr7_0946.
- Oleoyl-[acyl-carrier protein] + 2 H2O + an oxidized electron acceptor <=> Octadecanoyl-[acyl-carrier protein] + AH2 + dioxygen in the intracellular. Acyl-[acyl-carrier-protein],hydrogen-donor:oxygen oxidoreductase (EC 1.14.19.2), encoded by Tgr7_1612.
- H(+) + NADH(2-) + trans-Hexadec-2-enoyl-[acp] <=> NAD(+) + palmitoyl-[acyl-carrier protein] in the intracellular. Hexadecanoyl-[acyl-carrier protein]:malonyl-CoA C-acyltransferase(decarboxylating, oxoacyl- and enoyl-reducing) (EC 1.3.1.9, 2.3.1.86), encoded by Tgr7_0946.
- CO(2) + 3-Oxostearoyl-[acp] + holo-[acyl-carrier protein] <=> carboxyacetyl-[acyl-carrier protein] + palmitoyl-[acyl-carrier protein] in the intracellular. R07762 (EC 2.3.1.179, 2.3.1.199, 2.3.1.41), encoded by Tgr7_1833.
- H(+) + trans-Hexadec-2-enoyl-[acp] + NADPH <=> NADP(+) + palmitoyl-[acyl-carrier protein] in the intracellular. Hexadecanoyl-[acyl-carrier protein:malonyl-CoA C-acyltransferase(decarboxylating, oxoacyl- and enoyl-reducing and thioester-hydrolysing) (EC 1.3.1.10, 2.3.1.85), encoded by Tgr7_0946.
- H(+) + 3-Oxostearoyl-[acp] + NADPH <=> 3-Hydroxyoctadecanoyl-[acp] + NADP(+) in the intracellular. R07763 (EC 1.1.1.100), encoded by Tgr7_0904 or Tgr7_1835.
- H2O + (2E)-Octadecenoyl-[acp] <=> 3-Hydroxyoctadecanoyl-[acp] in the intracellular. R07764 (EC 4.2.1.134), encoded by Tgr7_1170.
- H(+) + 3-oxopalmitoyl-[acyl-carrier protein] + NADPH <=> (3R)-3-Hydroxypalmitoyl-[acyl-carrier protein] + NADP(+) in the intracellular. (3R)-3-Hydroxypalmitoyl-[acyl-carrier-protein]:NADP+ oxidoreductase (EC 1.1.1.100, 2.3.1.85, 2.3.1.86), encoded by Tgr7_0904 or Tgr7_1835.
- H2O + trans-Hexadec-2-enoyl-[acp] <=> (3R)-3-Hydroxypalmitoyl-[acyl-carrier protein] in the intracellular. (3R)-3-Hydroxypalmitoyl-[acyl-carrier-protein] hydro-lyase (EC 2.3.1.85, 2.3.1.86, 4.2.1.59, 4.2.1.61), encoded by Tgr7_1170 or Tgr7_2538.
- H(+) + 3-Oxotetradecanoyl-[acp] + NADPH <=> (3R)-3-Hydroxytetradecanoyl-[acyl-carrier protein] + NADP(+) in the intracellular. (3R)-3-Hydroxytetradecanoyl-[acyl-carrier-protein]:NADP+ oxidoreductase (EC 1.1.1.100, 2.3.1.85, 2.3.1.86), encoded by Tgr7_0904 or Tgr7_1835.
- H2O + trans-Tetradec-2-enoyl-[acp] <=> (3R)-3-Hydroxytetradecanoyl-[acyl-carrier protein] in the intracellular. (3R)-3-Hydroxypalmitoyl-[acyl-carrier-protein] hydro-lyase (EC 2.3.1.85, 2.3.1.86, 4.2.1.59, 4.2.1.61), encoded by Tgr7_1170 or Tgr7_2538.
- H(+) + 3-Oxododecanoyl-[acp] + NADPH <=> (R)-3-Hydroxydodecanoyl-[acp] + NADP(+) in the intracellular. (3R)-3-Hydroxydodecanoyl-[acyl-carrier-protein]:NADP+ oxidoreductase (EC 1.1.1.100, 2.3.1.85, 2.3.1.86), encoded by Tgr7_0904 or Tgr7_1835.
- H2O + trans-Dodec-2-enoyl-[acp] <=> (R)-3-Hydroxydodecanoyl-[acp] in the intracellular. (3R)-3-Hydroxybutanoyl-[acyl-carrier-protein] hydro-lyase (EC 2.3.1.85, 2.3.1.86, 4.2.1.58, 4.2.1.59, 4.2.1.60, 4.2.1.61), encoded by Tgr7_1170 or Tgr7_2538.
- H(+) + 3-Oxodecanoyl-[acp] + NADPH <=> (3R)-3-Hydroxydecanoyl-[acyl-carrier protein] + NADP(+) in the intracellular. (3R)-3-Hydroxydecanoyl-[acyl-carrier-protein]:NADP+ oxidoreductase (EC 1.1.1.100, 2.3.1.85, 2.3.1.86), encoded by Tgr7_0904 or Tgr7_1835.
- H2O + trans-Dec-2-enoyl-[acp] <=> (3R)-3-Hydroxydecanoyl-[acyl-carrier protein] in the intracellular. (3R)-3-Hydroxybutanoyl-[acyl-carrier-protein] hydro-lyase (EC 2.3.1.85, 2.3.1.86, 4.2.1.58, 4.2.1.59, 4.2.1.60, 4.2.1.61), encoded by Tgr7_1170 or Tgr7_2538.
- H(+) + 3-Oxooctanoyl-[acp] + NADPH <=> (3R)-3-Hydroxyoctanoyl-[acyl-carrier protein] + NADP(+) in the intracellular. (3R)-3-Hydroxyoctanoyl-[acyl-carrier-protein]:NADP+ oxidoreductase (EC 1.1.1.100, 2.3.1.85, 2.3.1.86), encoded by Tgr7_0904 or Tgr7_1835.
- H2O + trans-Oct-2-enoyl-[acp] <=> (3R)-3-Hydroxyoctanoyl-[acyl-carrier protein] in the intracellular. (3R)-3-Hydroxybutanoyl-[acyl-carrier-protein] hydro-lyase (EC 2.3.1.85, 2.3.1.86, 4.2.1.58, 4.2.1.59, 4.2.1.61), encoded by Tgr7_1170 or Tgr7_2538.
- H(+) + 3-Oxohexanoyl-[acp] + NADPH <=> (R)-3-Hydroxyhexanoyl-[acp] + NADP(+) in the intracellular. (3R)-3-Hydroxyhexanoyl-[acyl-carrier-protein]:NADP+ oxidoreductase (EC 1.1.1.100, 2.3.1.85, 2.3.1.86), encoded by Tgr7_0904 or Tgr7_1835.
- H2O + trans-Hex-2-enoyl-[acp] <=> (R)-3-Hydroxyhexanoyl-[acp] in the intracellular. (3R)-3-Hydroxybutanoyl-[acyl-carrier-protein] hydro-lyase (EC 2.3.1.85, 2.3.1.86, 4.2.1.58, 4.2.1.59), encoded by Tgr7_1170 or Tgr7_2538.
- H(+) + acetoacetyl-[acyl-carrier protein] + NADPH <=> NADP(+) + (3R)-3-Hydroxybutanoyl-[acyl-carrier protein] in the intracellular. (3R)-3-Hydroxybutanoyl-[acyl-carrier protein]:NADP+ oxidoreductase (EC 1.1.1.100, 2.3.1.85, 2.3.1.86), encoded by Tgr7_0904 or Tgr7_1835.
- H2O + But-2-enoyl-[acyl-carrier protein] <=> (3R)-3-Hydroxybutanoyl-[acyl-carrier protein] in the intracellular. (3R)-3-Hydroxybutanoyl-[acyl-carrier-protein] hydro-lyase (EC 4.2.1.58, 4.2.1.59), encoded by Tgr7_1170 or Tgr7_2538.
- H(+) + trans-Tetradec-2-enoyl-[acp] + NADPH <=> NADP(+) + myristoyl-[acyl-carrier protein] in the intracellular. Tetradecanoyl-[acyl-carrier protein]:malonyl-CoA C-acyltransferase(decarboxylating, oxoacyl- and enoyl-reducing and thioester-hydrolysing) (EC 1.3.1.10, 2.3.1.85), encoded by Tgr7_0946.
- CO(2) + 3-oxopalmitoyl-[acyl-carrier protein] + holo-[acyl-carrier protein] <=> carboxyacetyl-[acyl-carrier protein] + myristoyl-[acyl-carrier protein] in the intracellular. Tetradecanoyl-[acyl-carrier protein]:malonyl-[acyl-carrier-protein] C-acyltransferase (decarboxylating) (EC 2.3.1.179, 2.3.1.180, 2.3.1.41, 2.3.1.85, 2.3.1.86), encoded by Tgr7_1833.
- acetyl-[acyl-carrier protein] + carboxyacetyl-[acyl-carrier protein] <=> acetoacetyl-[acyl-carrier protein] + CO(2) + holo-[acyl-carrier protein] in the intracellular. Acyl-[acyl-carrier-protein]:malonyl-[acyl-carrier-protein] C-acyltransferase (decarboxylating) (EC 2.3.1.179, 2.3.1.180, 2.3.1.41, 2.3.1.85, 2.3.1.86), encoded by Tgr7_1911 or Tgr7_1833.
- CoA + acetyl-[acyl-carrier protein] <=> acetyl-CoA(4-) + holo-[acyl-carrier protein] in the intracellular. acetyl-CoA:[acyl-carrier-protein] S-acetyltransferase (EC 2.3.1.179, 2.3.1.180, 2.3.1.38, 2.3.1.41, 2.3.1.85, 2.3.1.86), encoded by Tgr7_1911.
- CO(2) + 3-Oxotetradecanoyl-[acp] + holo-[acyl-carrier protein] <=> carboxyacetyl-[acyl-carrier protein] + a dodecanoyl-[acp] in the intracellular. dodecanoyl-[acyl-carrier-protein]:malonyl-[acyl-carrier-protein] C-acyltransferase (decarboxylating) (EC 2.3.1.179, 2.3.1.180, 2.3.1.41, 2.3.1.85, 2.3.1.86), encoded by Tgr7_1833.
- H(+) + NADH(2-) + trans-Dodec-2-enoyl-[acp] <=> a dodecanoyl-[acp] + NAD(+) in the intracellular. Dodecanoyl-[acyl-carrier protein]:malonyl-CoA C-acyltransferase(decarboxylating, oxoacyl- and enoyl-reducing) (EC 1.3.1.9, 2.3.1.86), encoded by Tgr7_0946.
- H(+) + trans-Dodec-2-enoyl-[acp] + NADPH <=> NADP(+) + a dodecanoyl-[acp] in the intracellular. Dodecanoyl-[acyl-carrier protein]: malonyl-CoA C-acyltransferase(decarboxylating, oxoacyl- and enoyl-reducing and thioester-hydrolysing) (EC 1.3.1.10, 2.3.1.85), encoded by Tgr7_0946.
- H2O + a dodecanoyl-[acp] <=> H(+) + laurate + holo-[acyl-carrier protein] in the intracellular. Dodecanoyl-[acyl-carrier-protein] hydrolase (EC 3.1.2.14, 3.1.2.21), no gene assigned.
- CO(2) + 3-Oxododecanoyl-[acp] + holo-[acyl-carrier protein] <=> decanoyl-[acyl-carrier protein] + carboxyacetyl-[acyl-carrier protein] in the intracellular. Decanoyl-[acyl-carrier protein]:malonyl-[acyl-carrier-protein] C-acyltransferase (decarboxylating) (EC 2.3.1.179, 2.3.1.180, 2.3.1.41, 2.3.1.85, 2.3.1.86), encoded by Tgr7_1833.
- H(+) + NADH(2-) + trans-Dec-2-enoyl-[acp] <=> decanoyl-[acyl-carrier protein] + NAD(+) in the intracellular. Decanoyl-[acyl-carrier protein]:malonyl-CoA C-acyltransferase(decarboxylating, oxoacyl- and enoyl-reducing) (EC 1.3.1.9, 2.3.1.86), encoded by Tgr7_0946.
- H(+) + trans-Dec-2-enoyl-[acp] + NADPH <=> decanoyl-[acyl-carrier protein] + NADP(+) in the intracellular. Decanoyl-[acyl-carrier protein]:malonyl-CoA C-acyltransferase(decarboxylating, oxoacyl- and enoyl-reducing and thioester-hydrolysing) (EC 1.3.1.10, 2.3.1.85), encoded by Tgr7_0946.
- H(+) + trans-Oct-2-enoyl-[acp] + NADPH <=> NADP(+) + octanoyl-[acyl-carrier protein] in the intracellular. Octanoyl-[acyl-carrier protein]:malonyl-CoA C-acyltransferase(decarboxylating, oxoacyl- and enoyl-reducing and thioester-hydrolysing) (EC 1.3.1.10, 2.3.1.85), encoded by Tgr7_0946.
- H(+) + trans-Hex-2-enoyl-[acp] + NADPH <=> Hexanoyl-[acp] + NADP(+) in the intracellular. Hexanoyl-[acyl-carrier protein]:oxoacyl- and enoyl-reducing and thioester-hydrolysing) (EC 1.3.1.10, 2.3.1.85), encoded by Tgr7_0946.
- CO(2) + 3-Oxooctanoyl-[acp] + holo-[acyl-carrier protein] <=> carboxyacetyl-[acyl-carrier protein] + Hexanoyl-[acp] in the intracellular. hexanoyl-[acyl-carrier protein]:malonyl-[acyl-carrier-protein] C-acyltransferase (decarboxylating) (EC 2.3.1.179, 2.3.1.180, 2.3.1.41, 2.3.1.85, 2.3.1.86), encoded by Tgr7_1833.
- H(+) + NADH(2-) + trans-Hex-2-enoyl-[acp] <=> Hexanoyl-[acp] + NAD(+) in the intracellular. Hexanoyl-[acyl-carrier protein]:malonyl-CoA C-acyltransferase(decarboxylating, oxoacyl- and enoyl-reducing) (EC 1.3.1.9, 2.3.1.86), encoded by Tgr7_0946.
- H(+) + NADH(2-) + trans-Tetradec-2-enoyl-[acp] <=> myristoyl-[acyl-carrier protein] + NAD(+) in the intracellular. Tetradecanoyl-[acyl-carrier protein]:malonyl-CoA C-acyltransferase(decarboxylating, oxoacyl- and enoyl-reducing) (EC 1.3.1.9, 2.3.1.86), encoded by Tgr7_0946.
- H(+) + NADH(2-) + trans-Oct-2-enoyl-[acp] <=> NAD(+) + octanoyl-[acyl-carrier protein] in the intracellular. Octanoyl-[acyl-carrier protein]:malonyl-CoA C-acyltransferase(decarboxylating, oxoacyl- and enoyl-reducing) (EC 1.3.1.9, 2.3.1.86), encoded by Tgr7_0946.
- H(+) + NADH(2-) + But-2-enoyl-[acyl-carrier protein] <=> Butyryl-[acp] + NAD(+) in the intracellular. Butyryl-[acyl-carrier protein]:malonyl-CoA C-acyltransferase(decarboxylating, oxoacyl- and enoyl-reducing) (EC 1.3.1.9, 2.3.1.86), encoded by Tgr7_0946.
- CO(2) + 3-Oxohexanoyl-[acp] + holo-[acyl-carrier protein] <=> carboxyacetyl-[acyl-carrier protein] + Butyryl-[acp] in the intracellular. butyryl-[acyl-carrier protein]:malonyl-[acyl-carrier-protein] C-acyltransferase (decarboxylating) (EC 2.3.1.179, 2.3.1.180, 2.3.1.41, 2.3.1.85, 2.3.1.86), encoded by Tgr7_1833.
- H(+) + But-2-enoyl-[acyl-carrier protein] + NADPH <=> Butyryl-[acp] + NADP(+) in the intracellular. Butyryl-[acyl-carrier protein]:malonyl-CoA C-acyltransferase(decarboxylating, oxoacyl- and enoyl-reducing and thioester-hydrolysing) (EC 1.3.1.10), encoded by Tgr7_0946.
- CO(2) + 3-Oxodecanoyl-[acp] + holo-[acyl-carrier protein] <=> carboxyacetyl-[acyl-carrier protein] + octanoyl-[acyl-carrier protein] in the intracellular. Octanoyl-[acyl-carrier protein]:malonyl-[acyl-carrier-protein] C-acyltransferase (decarboxylating) (EC 2.3.1.179, 2.3.1.180, 2.3.1.41, 2.3.1.85, 2.3.1.86), encoded by Tgr7_1833.
- CoA + carboxyacetyl-[acyl-carrier protein] <=> malonyl-CoA(5-) + holo-[acyl-carrier protein] in the intracellular. Malonyl-CoA:[acyl-carrier-protein] S-malonyltransferase (EC 2.3.1.0, 2.3.1.39, 2.3.1.85, 2.3.1.86), encoded by Tgr7_1836.
- H(+) + malonyl-CoA(5-) + ADP + phosphate <=> acetyl-CoA(4-) + ATP + bicarbonate in the intracellular. Acetyl-CoA:carbon-dioxide ligase (ADP-forming) (EC 6.4.1.2), encoded by Tgr7_0368 or Tgr7_0369 or Tgr7_1177 or Tgr7_1255.
- diphosphate(3-) + AMP + palmitoyl-CoA <=> palmitate + CoA + ATP in the intracellular. Palmitate:CoA ligase (AMP-forming) (EC 6.2.1.12, 6.2.1.3), encoded by Tgr7_3057 or MetaCyc_GH5B_2422_MONOMER.

Genes: Tgr7_0946, Tgr7_1170, Tgr7_1833, Tgr7_0904, Tgr7_1835, Tgr7_1911, Tgr7_2538, Tgr7_1836, Tgr7_3057, MetaCyc_GH5B_2422_MONOMER, Tgr7_0368, Tgr7_0369, Tgr7_1177, Tgr7_1255, Tgr7_1612

Subsystem: Fatty acid biosynthesis